One subsystem of lane122s000536_megahit (franciscozorrilla/soil_auxo), a genome-scale metabolic model of an organism or community that the file does not name: 4 reactions and 6 genes.
The model file names no subsystems; reactions are grouped by the subsystem or pathway that their identifiers have in BiGG, VMH, KEGG or MetaCyc, so a group may be only a fragment of its pathway.

1. Methylglyoxal synthase, EC 4.2.3.3
   Dihydroxyacetone phosphate → Methylglyoxal + Phosphate  (cytosol)
   Genes: k141_191_flag_0_multi_187_9904_len_467785_191 (can also be spontaneous)

2. Aldose reductase (methylglyoxal), EC 1.1.1.-
   H+ + Methylglyoxal + NADPH → Acetol cytosol + NADP+  (cytosol)
   Genes: k141_189_flag_0_multi_189_9938_len_366350_17 or k141_195_flag_0_multi_188_9866_len_337836_124 or k141_30_flag_0_multi_185_9334_len_66854_59

3. Lactoylglutathione lyase, EC 4.4.1.5
   Reduced glutathione + Methylglyoxal → (R)-S-Lactoylglutathione  (cytosol)
   Genes: k141_170_flag_0_multi_189_9909_len_497546_111

4. Hydroxyacylglutathione hydrolase, EC 3.1.2.6
   H2O + (R)-S-Lactoylglutathione → Reduced glutathione + H+ + D-Lactate  (cytosol)
   Genes: k141_113_flag_1_multi_190_9518_len_47464_20

Genes: k141_189_flag_0_multi_189_9938_len_366350_17, k141_195_flag_0_multi_188_9866_len_337836_124, k141_30_flag_0_multi_185_9334_len_66854_59, k141_113_flag_1_multi_190_9518_len_47464_20, k141_170_flag_0_multi_189_9909_len_497546_111, k141_191_flag_0_multi_187_9904_len_467785_191

Subsystem: Methylglyoxal Metabolism